One subsystem of Geobacillus thermoglucosidasius genome-scale model (biosustain/p-thermo), a genome-scale metabolic model of an organism or community that the file does not name: 27 reactions and 49 genes.

1. R00480, EC 2.7.2.4
   tRNA(Glu) + 2-Aminosuccinic acid <=> L-4-Aspartyl phosphate + ADP  (cytosol)
   Genes: Gthg03619 or Gthg02920 or Gthg00802

2. R02291, EC 1.2.1.11
   L-4-Aspartyl phosphate + Reduced nicotinamide adenine dinucleotide phosphate + H+ <=> NADP+ + Aspartate beta-semialdehyde + Orthophosphoric acid  (cytosol)
   Genes: Gthg00801

3. R01773, EC 1.1.1.3
   Reduced nicotinamide adenine dinucleotide + Aspartate beta-semialdehyde + H+ <=> Nadide + 2-Amino-4-hydroxybutyric acid  (cytosol)
   Genes: Gthg03270

4. R01771, EC 2.7.1.39
   2-Amino-4-hydroxybutyric acid + tRNA(Glu) <=> O-Phospho-L-homoserine + ADP  (cytosol)
   Genes: Gthg03268

5. R01466, EC 4.2.3.1
   O-Phospho-L-homoserine + H2O <=> 2-Amino-3-hydroxybutyric acid + Orthophosphoric acid  (cytosol)
   Genes: Gthg03701 or Gthg03269

6. R00996, EC 4.3.1.19
   2-Amino-3-hydroxybutyric acid <=> 2-Oxobutyric acid + Ammonia  (cytosol)
   Genes: Gthg03162 or Gthg01964 or Gthg01509 or Gthg01963

7. R01001, EC 4.4.1.1
   L-Cystathionine + H2O <=> 2-Oxobutyric acid + Ammonia + L-Cysteine  (cytosol)
   Genes: Gthg02771

8. R00582, EC 3.1.3.3
   H2O + O-Phospho-L-serine <=> Orthophosphoric acid + L-2-Amino-3-hydroxypropionic acid  (cytosol)
   Genes: Gthg01780

9. R00220, EC 4.3.1.17, 4.3.1.19
   L-2-Amino-3-hydroxypropionic acid <=> Ammonia + Pyruvic acid  (cytosol)
   Genes: Gthg03162 or Gthg01964 or Gthg03170 or Gthg03169 or Gthg01509 or Gthg01963

10. R00945, EC 2.1.2.1
   L-2-Amino-3-hydroxypropionic acid + H2O <=> 5,10-Methylene-THF + Gly  (cytosol)
   Genes: Gthg04120

11. R04125, EC 2.1.2.10
   Tetrahydrofolate + S-Aminomethyldihydrolipoylprotein <=> 5,10-Methylene-THF + [H Protein]-dihydrolipoyllysine + Ammonia  (cytosol)
   Genes: Gthg02643

12. R03815, EC 1.8.1.4
   Nadide + [H Protein]-dihydrolipoyllysine <=> Reduced nicotinamide adenine dinucleotide + H+ + H-Protein-lipoyllysine  (cytosol)
   Genes: Gthg02223 or Gthg02579 or Gthg00564

13. R01388, EC 1.1.1.26, 1.1.1.29, 1.1.1.81
   Nadide + Glycerate <=> Hydroxypyruvic acid + Reduced nicotinamide adenine dinucleotide + H+  (cytosol)
   Genes: Gthg03271

14. R01392, EC 1.1.1.79, 1.1.1.81
   Glycerate + NADP+ <=> Hydroxypyruvic acid + Reduced nicotinamide adenine dinucleotide phosphate + H+  (cytosol)
   Genes: Gthg03271

15. R01775, EC 1.1.1.3
   Reduced nicotinamide adenine dinucleotide phosphate + Aspartate beta-semialdehyde + H+ <=> 2-Amino-4-hydroxybutyric acid + NADP+  (cytosol)
   Genes: Gthg03270

16. R08558, EC 1.1.1.1
   Chloride ion + NADP+ <=> Betaine aldehyde + Reduced nicotinamide adenine dinucleotide phosphate + H+  (cytosol)
   Genes: Gthg00484 or Gthg00262 or Gthg01016 or Gthg04441 or Gthg02251 or Gthg04107 or Gthg04017 or Gthg04110 or Gthg01729

17. R08557, EC 1.1.1.1
   Chloride ion + Nadide <=> Betaine aldehyde + Reduced nicotinamide adenine dinucleotide + H+  (cytosol)
   Genes: Gthg01729 or Gthg01016 or Gthg00484 or Gthg00262 or Gthg04441 or Gthg04017 or Gthg02251 or Gthg04107 or Gthg04110

18. R01513, EC 1.1.1.95
   3-Phosphoglycerate + Nadide <=> 3-Phosphonooxypyruvic acid + Reduced nicotinamide adenine dinucleotide + H+  (cytosol)
   Genes: Gthg02454 or Gthg02086 or Gthg04698 or Gthg04537

19. R04173, EC 2.6.1.52
   3-Phosphonooxypyruvic acid + Glutamate <=> O-Phospho-L-serine + Oxoglutaric acid  (cytosol)
   Genes: Gthg00181

20. R03425, EC 1.4.4.2
   Gly + H-Protein-lipoyllysine <=> CO2 + S-Aminomethyldihydrolipoylprotein  (cytosol)
   Genes: Gthg02641 or Gthg02642

21. R00366, EC 1.4.3.3, 1.4.3.19
   Gly + H2O + Oxygen <=> Ammonia + Glyoxalate + Oxydol  (cytosol)
   Genes: Gthg00147

22. R00830, EC 2.3.1.37
   Gly + Succinyl coenzyme A <=> CoA-SH + CO2 + 5-Amino-4-oxovaleric acid  (cytosol)
   Genes: Gthg04697

23. R01800, EC 2.7.8.8
   L-2-Amino-3-hydroxypropionic acid [cytosol] + CDP-1,2-diacylglycerol [extraorganism] <=> Cytidine-5’-monophosphate [cytosol] + L-1-Phosphatidylserine [cytosol]
   Genes: Gthg03481 or Gthg02761

24. R02722, EC 4.2.1.20
   (1S,2R)-1-C-(Indol-3-yl)glycerol 3-phosphate + L-2-Amino-3-hydroxypropionic acid <=> Glyceraldehyde 3-phosphate + Tryptophan + H2O  (cytosol)
   Genes: Gthg02389 or Gthg02388

25. R01514, EC 2.7.1.31
   Glycerate + tRNA(Glu) <=> 3-Phosphoglycerate + ADP  (cytosol)
   Genes: Gthg04005 or Gthg04186

26. R01518, EC 5.4.2.11, 5.4.2.12
   3-Phosphoglycerate <=> D-Glycerate 2-phosphate  (cytosol)
   Genes: Gthg03407

27. R08572, EC 2.7.1.165
   Glycerate + tRNA(Glu) => D-Glycerate 2-phosphate + ADP  (cytosol)
   Genes: Gthg02000 or Gthg04005 or Gthg03440 or Gthg04186 Closed in the default model.

Subsystem: Glycine, serine and threonine metabolism